BO (cumbof/muODE): (R)- and (S)-3-hydroxybutanoate biosynthesis (engineered)
Organism: an organism or community that the file does not name
9 reactions and 2 genes.

reaction | equation | compartment | EC | gene rule | PMID
(3R)-3-Hydroxyacyl-CoA:NADP+ oxidoreductase | NADP + (R)-3-Hydroxyacyl-CoA ⇌ H+ + NADPH + 3-Oxoacyl-CoA | cytosol | 1.1.1.36 | CP012938_1_1459 or CP012938_1_2075 | -
3_Hydroxybutyryl_CoA_reductase | NAD + M_3_Hydroxybutyryl_CoA ⇌ 2 H+ + NADH + Acetoacetyl-CoA | cytosol | 1.1.1.36 | CP012938_1_1459 or CP012938_1_2075 | -
(R)-3-Hydroxybutanoyl-CoA:NADP+ oxidoreductase | H+ + NADPH + Acetoacetyl-CoA → NADP + (R)-3-Hydroxybutanoyl-CoA | cytosol | 1.1.1.36 | CP012938_1_1459 or CP012938_1_2075 | -
(S)-3-Hydroxybutanoyl-CoA:NADP+ oxidoreductase | 2 H+ + NADPH + Acetoacetyl-CoA → NADP + 3-Hydroxybutanoyl-CoA | cytosol | 1.1.1.36 | CP012938_1_1459 or CP012938_1_2075 | -
(3R)-3-Hydroxyacyl-CoA:NADP+ oxidoreductase | H+ + NADPH + 3-Oxodecanoyl-CoA ⇌ NADP + (R)-Hydroxydecanoyl-CoA | cytosol | 1.1.1.36 | CP012938_1_1459 or CP012938_1_2075 | -
(R)-Hydroxyacyl-CoA:NADP oxidoreductase | H+ + NADPH + 3-Oxododecanoyl-CoA ⇌ NADP + (R)-3-Hydroxydodecanoyl-CoA | cytosol | 1.1.1.36 | CP012938_1_1459 or CP012938_1_2075 | -
(3R)-3-Hydroxyacyl-CoA:NADP+ oxidoreductase | H+ + NADPH + 3-Oxotetradecanoyl-CoA ⇌ NADP + (R)-3-hydroxytetradecanoyl-coa | cytosol | 1.1.1.36 | CP012938_1_1459 or CP012938_1_2075 | -
(3R)-3-Hydroxyacyl-CoA:NADP+ oxidoreductase | H+ + NADPH + 3-Oxohexanoyl-CoA ⇌ NADP + (R)-Hydroxyhexanoyl-CoA | cytosol | 1.1.1.36 | CP012938_1_1459 or CP012938_1_2075 | -
(3R)-3-Hydroxyacyl-CoA:NADP+ oxidoreductase | H+ + NADPH + 3-Oxooctanoyl-CoA ⇌ NADP + (R)-Hydroxyoctanoyl-CoA | cytosol | 1.1.1.36 | CP012938_1_1459 or CP012938_1_2075 | -

Genes: CP012938_1_1459, CP012938_1_2075